A KEGG organism pathway
Organism: Bacillus velezensis SQR9 (Prokaryotes > Bacteria > Bacilli > Bacillus) (part 2 of 2)
Genes are placed on KEGG's reference pathway by orthology. The organism may not use every step.

## Further reactions
* Succinate semialdehyde <=> Succinate. Succinate semialdehyde + NADP+ + H2O <=> Succinate + NADPH + H+ (R00714, EC 1.2.1.16, 1.2.1.79). Catalysed by succinate-semialdehyde dehydrogenase / glutarate-semialdehyde dehydrogenase: gabD.
* (S)-3-Hydroxybutanoyl-CoA <=> Acetoacetyl-CoA. (S)-3-Hydroxybutanoyl-CoA + NADP+ <=> Acetoacetyl-CoA + NADPH + H+ (R01976, EC 1.1.1.157). Catalysed by 3-hydroxybutyryl-CoA dehydrogenase: mmgB.
* L-Glutamate <=> L-Glutamine. 2 L-Glutamate + NADP+ <=> L-Glutamine + 2-Oxoglutarate + NADPH + H+ (R00114, EC 1.4.1.13). Catalysed by glutamate synthase (NADPH) large chain: gltA; glutamate synthase (NADPH) small chain: gltD.
* L-Glutamate <=> 2-Oxoglutarate. L-Glutamate + NAD+ + H2O <=> 2-Oxoglutarate + Ammonia + NADH + H+ (R00243, EC 1.4.1.2). Catalysed by glutamate dehydrogenase: gudB (V529_23810), rocG (V529_37720).
* 2-Oxoglutarate <=> Succinyl-CoA. 2-Oxoglutarate + CoA + NAD+ <=> Succinyl-CoA + CO2 + NADH + H+ (R08549, EC 1.2.1.105). Catalysed by 2-oxoglutarate dehydrogenase E1 component: sucA (V529_19430); dihydrolipoyl dehydrogenase: acoL, pdhD, lpdV; 2-oxoglutarate dehydrogenase E2 component (dihydrolipoamide succinyltransferase): odhB (V529_19420).
* 4-Aminobutanoate <=> Succinate semialdehyde. 4-Aminobutanoate + 2-Oxoglutarate <=> Succinate semialdehyde + L-Glutamate (R01648, EC 2.6.1.19). Catalysed by 4-aminobutyrate aminotransferase / (S)-3-amino-2-methylpropionate transaminase / 5-aminovalerate transaminase: gabT.
* L-Glutamyl-tRNA(Glu) <=> (S)-4-Amino-5-oxopentanoate. L-Glutamyl-tRNA(Glu) + NADPH + H+ <=> (S)-4-Amino-5-oxopentanoate + tRNA(Glu) + NADP+ (R04109, EC 1.2.1.70). Catalysed by glutamyl-tRNA reductase: hemA (V529_28110).
* (S)-4-Amino-5-oxopentanoate <=> 5-Aminolevulinate. 5-Aminolevulinate <=> (S)-4-Amino-5-oxopentanoate (R02272, EC 5.4.3.8). Catalysed by glutamate-1-semialdehyde 2,1-aminomutase: gsaB (V529_08250), hemL (V529_28060).
* 5-Aminolevulinate <=> Porphobilinogen. 2 5-Aminolevulinate <=> Porphobilinogen + 2 H2O (R00036, EC 4.2.1.24). Catalysed by porphobilinogen synthase: hemB (V529_28070).
* Porphobilinogen <=> Hydroxymethylbilane. 4 Porphobilinogen + H2O <=> Hydroxymethylbilane + 4 Ammonia (R00084, EC 2.5.1.61). Catalysed by hydroxymethylbilane synthase: hemC (V529_28090).
* Hydroxymethylbilane <=> Uroporphyrinogen III. Hydroxymethylbilane <=> Uroporphyrinogen III + H2O (R03165, EC 4.2.1.75). Catalysed by uroporphyrinogen-III synthase: V529_11750, hemD (V529_28080); uroporphyrinogen III methyltransferase / synthase: nasF (V529_03120).
* Uroporphyrinogen III <=> Precorrin 2. 2 S-Adenosyl-L-methionine + Uroporphyrinogen III <=> 2 S-Adenosyl-L-homocysteine + Precorrin 2 (R03194, EC 2.1.1.107). Catalysed by uroporphyrin-III C-methyltransferase: ylnD (V529_15000); uroporphyrinogen III methyltransferase / synthase: nasF.
* 3-Phospho-D-glycerate <=> 3-Phosphonooxypyruvate. 3-Phospho-D-glycerate + NAD+ <=> 3-Phosphonooxypyruvate + NADH + H+ (R01513, EC 1.1.1.95). Catalysed by D-3-phosphoglycerate dehydrogenase / 2-oxoglutarate reductase: yoaD (V529_19010), serA (V529_23910).
* Glycerone phosphate <=> Methylglyoxal. Glycerone phosphate <=> Methylglyoxal + Orthophosphate (R01016, EC 4.2.3.3). Catalysed by methylglyoxal synthase: mgsA (V529_23300).
* D-Ribose 5-phosphate <=> 5-Phospho-alpha-D-ribose 1-diphosphate. ATP + D-Ribose 5-phosphate <=> AMP + 5-Phospho-alpha-D-ribose 1-diphosphate (R01049, EC 2.7.6.1). Catalysed by ribose-phosphate pyrophosphokinase: prs (V529_00520).
* D-Lysine <=> 6-Amino-2-oxohexanoate. D-Lysine + 2-Oxo acid <=> 6-Amino-2-oxohexanoate + D-Amino acid (R02851, EC 2.6.1.21). Catalysed by D-alanine transaminase: dat (V529_09260).
* L-Serine <=> O-Acetyl-L-serine. L-Serine + Acetyl-CoA <=> O-Acetyl-L-serine + CoA (R00586, EC 2.3.1.30). Catalysed by serine O-acetyltransferase: cysE (V529_00960).
* Hydrogen sulfide + O-Acetyl-L-serine <=> Acetate + L-Cysteine. O-Acetyl-L-serine + Hydrogen sulfide <=> L-Cysteine + Acetate (R00897, EC 2.5.1.47). Catalysed by cysteine synthase: cysK (V529_00750), ytkP (V529_29910).
* L-Serine <=> 5,10-Methylenetetrahydromethanopterin. L-Serine + 5,6,7,8-Tetrahydromethanopterin <=> 5,10-Methylenetetrahydromethanopterin + Glycine + H2O (R09099, EC 2.1.2.1). Catalysed by glycine hydroxymethyltransferase: glyA.
* 2-Phospho-D-glycerate <=> 3-Phospho-D-glycerate (R01518, EC 5.4.2.12). Catalysed by 2,3-bisphosphoglycerate-independent phosphoglycerate mutase: pgm2 (V529_33880).
* alpha-D-Glucose 6-phosphate <=> beta-D-Fructose 6-phosphate (R02740, EC 5.3.1.9). Catalysed by glucose-6-phosphate isomerase: pgi.
* 4-Hydroxybenzoate <=> Phenol. 4-Hydroxybenzoate <=> Phenol + CO2 (R01238, EC 4.1.1.61). Catalysed by vanillate/4-hydroxybenzoate decarboxylase subunit C: yclC (V529_03400); flavin prenyltransferase: yclB (V529_03390); vanillate/4-hydroxybenzoate decarboxylase subunit D: V529_03410.
* Formate <=> CO2. Formate + NAD+ <=> H+ + CO2 + NADH (R00519, EC 1.17.1.9). Catalysed by formate dehydrogenase major subunit: yjgC (V529_11700), yrhE (V529_27160).
* 2,3-Dihydroxytoluene <=> 2-Hydroxy-6-keto-2,4-heptadienoate. 2,3-Dihydroxytoluene + Oxygen <=> 2-Hydroxy-6-keto-2,4-heptadienoate (R04089, EC 1.13.11.2). Catalysed by catechol 2,3-dioxygenase: V529_07860.
* S-(Hydroxymethyl)glutathione <=> S-Formylglutathione. S-(Hydroxymethyl)glutathione + NAD+ <=> S-Formylglutathione + NADH + H+ (R06983, EC 1.1.1.284). Catalysed by S-(hydroxymethyl)glutathione dehydrogenase / alcohol dehydrogenase: V529_03190, adhB (V529_05170).
* D-Gluconic acid <=> 6-Phospho-D-gluconate. ATP + D-Gluconic acid <=> ADP + 6-Phospho-D-gluconate (R01737, EC 2.7.1.12). Catalysed by gluconokinase: gntK (V529_34060).
* D-Gluconic acid <=> 2-Keto-D-gluconic acid. D-Gluconic acid + NADP+ <=> 2-Keto-D-gluconic acid + NADPH + H+ (R01739, EC 1.1.1.215). Catalysed by glyoxylate/hydroxypyruvate/2-ketogluconate reductase: yvcT.
* L-Aspartate 4-semialdehyde <=> (2S,4S)-4-Hydroxy-2,3,4,5-tetrahydrodipicolinate. L-Aspartate 4-semialdehyde + Pyruvate <=> (2S,4S)-4-Hydroxy-2,3,4,5-tetrahydrodipicolinate + H2O (R10147, EC 4.3.3.7). Catalysed by 4-hydroxy-tetrahydrodipicolinate synthase: dapA (V529_16180).
* 3-Hydroxypimeloyl-CoA <=> 3-Oxopimeloyl-CoA. 3-Hydroxypimeloyl-CoA + NAD+ <=> 3-Oxopimeloyl-CoA + NADH + H+ (R05305, EC 1.1.1.35). Catalysed by 3-hydroxyacyl-CoA dehydrogenase: yusL.
* 3-Oxopimeloyl-CoA <=> Glutaryl-CoA. 3-Oxopimeloyl-CoA + CoA <=> Glutaryl-CoA + Acetyl-CoA (R05586, EC 2.3.1.16). Catalysed by acetyl-CoA acyltransferase: yusK.
* (S)-Allantoin <=> Allantoate. (S)-Allantoin + H2O <=> Allantoate (R02425, EC 3.5.2.5). Catalysed by allantoinase: pucH (V529_32120).
* Urea <=> HCO3- + Ammonia. Urea + 2 H2O <=> HCO3- + 2 Ammonia (R13420, EC 3.5.1.5). Catalysed by urease subunit alpha: ureC (V529_36480); urease subunit beta: ureB (V529_36490); urease subunit gamma: ureA (V529_36500).
* Ammonia <=> L-Glutamine. ATP + L-Glutamate + Ammonia <=> ADP + Orthophosphate + L-Glutamine (R00253, EC 6.3.1.2). Catalysed by glutamine synthetase: glnA (V529_16900).
* Allantoate <=> (S)-Ureidoglycine. Allantoate + H2O <=> (S)-Ureidoglycine + Ammonia + CO2 (R02423, EC 3.5.3.9). Catalysed by allantoate deiminase: pucF (V529_32200).
* 3'-Phosphoadenylyl sulfate <=> Adenylyl sulfate. 3'-Phosphoadenylyl sulfate + H2O <=> Adenylyl sulfate + Orthophosphate (R00508, EC 3.1.3.7). Catalysed by bifunctional oligoribonuclease and PAP phosphatase NrnA: V529_29210.
* O-Succinyl-L-homoserine + Hydrogen sulfide <=> L-Homocysteine + Succinate (R01288, EC 2.5.1.48). Catalysed by cystathionine gamma-synthase: yjcI (V529_11390).
* D-Glucose 1-phosphate <=> UDP-glucose. UTP + D-Glucose 1-phosphate <=> Diphosphate + UDP-glucose (R00289, EC 2.7.7.9). Catalysed by UTP--glucose-1-phosphate uridylyltransferase: yngB (V529_18010), gtaB (V529_35500).
* UDP-glucose <=> UDP-glucuronate. UDP-glucose + H2O + 2 NAD+ <=> UDP-glucuronate + 2 NADH + 2 H+ (R00286, EC 1.1.1.22). Catalysed by UDPglucose 6-dehydrogenase: tuaD (V529_35410), ywqF (V529_36090).
* Ethanol <=> Acetaldehyde. Ethanol + NADP+ <=> Acetaldehyde + NADPH + H+ (R00746, EC 1.1.1.2). Catalysed by alcohol dehydrogenase (NADP+): adhA (V529_05060).
* Ethanol <=> Acetaldehyde. Ethanol + NAD+ <=> Acetaldehyde + NADH + H+ (R00754, EC 1.1.1.1). Catalysed by S-(hydroxymethyl)glutathione dehydrogenase / alcohol dehydrogenase: V529_03190, adhB; alcohol dehydrogenase, propanol-preferring: adhP (V529_17080).
* D-Fructose 1-phosphate <=> Glycerone phosphate. D-Fructose 1-phosphate <=> Glycerone phosphate + D-Glyceraldehyde (R02568, EC 4.1.2.13). Catalysed by fructose-bisphosphate aldolase, class II: fbaA.
* alpha-D-Glucose <=> beta-D-Glucose (R01602, EC 5.1.3.3). Catalysed by aldose 1-epimerase: yoxA (V529_18180).
* beta-D-Glucose <=> D-Glucono-1,5-lactone. beta-D-Glucose + NAD+ <=> D-Glucono-1,5-lactone + NADH + H+ (R01520, EC 1.1.1.47). Catalysed by glucose 1-dehydrogenase: ycdF (V529_02720), gdh (V529_03790).
* beta-D-Glucose <=> D-Glucono-1,5-lactone. beta-D-Glucose + NADP+ <=> D-Glucono-1,5-lactone + NADPH + H+ (R01521, EC 1.1.1.47). Catalysed by glucose 1-dehydrogenase: ycdF, gdh.
* beta-D-Glucose <=> beta-D-Glucose 6-phosphate. ATP + beta-D-Glucose <=> ADP + beta-D-Glucose 6-phosphate (R01600, EC 2.7.1.2). Catalysed by glucokinase: glcK (V529_25910).
* alpha-D-Glucose <=> alpha-D-Glucose 6-phosphate. ATP + alpha-D-Glucose <=> ADP + alpha-D-Glucose 6-phosphate (R01786, EC 2.7.1.2). Catalysed by glucokinase: glcK.
* D-Glucose 1-phosphate <=> alpha-D-Glucose 6-phosphate (R00959, EC 5.4.2.2). Catalysed by phosphoglucomutase: yhxB (V529_08920).
* myo-Inositol <=> 2,4,6/3,5-Pentahydroxycyclohexanone. myo-Inositol + NAD+ <=> 2,4,6/3,5-Pentahydroxycyclohexanone + NADH + H+ (R01183, EC 1.1.1.18). Catalysed by myo-inositol 2-dehydrogenase / D-chiro-inositol 1-dehydrogenase: iolG (V529_39390).
* 2,4,6/3,5-Pentahydroxycyclohexanone <=> 3D-3,5/4-Trihydroxycyclohexane-1,2-dione. 2,4,6/3,5-Pentahydroxycyclohexanone <=> 3D-3,5/4-Trihydroxycyclohexane-1,2-dione + H2O (R02782, EC 4.2.1.44). Catalysed by inosose dehydratase: iolE (V529_39410).
* 3D-3,5/4-Trihydroxycyclohexane-1,2-dione <=> 5-Deoxy-D-glucuronate. 3D-3,5/4-Trihydroxycyclohexane-1,2-dione + H2O <=> 5-Deoxy-D-glucuronate (R08603, EC 3.7.1.22). Catalysed by 3D-(3,5/4)-trihydroxycyclohexane-1,2-dione acylhydrolase (decyclizing): iolD (V529_39420).
* 5-Deoxy-D-glucuronate <=> 2-Deoxy-5-keto-D-gluconic acid (R08503, EC 5.3.1.30). Catalysed by 5-deoxy-glucuronate isomerase: iolB (V529_39440).
* 2-Deoxy-5-keto-D-gluconic acid <=> 2-Deoxy-5-keto-D-gluconic acid 6-phosphate. 2-Deoxy-5-keto-D-gluconic acid + ATP <=> 2-Deoxy-5-keto-D-gluconic acid 6-phosphate + ADP (R05661, EC 2.7.1.92). Catalysed by 5-dehydro-2-deoxygluconokinase: iolC (V529_39430).
* 2-Deoxy-5-keto-D-gluconic acid 6-phosphate <=> Glycerone phosphate. 2-Deoxy-5-keto-D-gluconic acid 6-phosphate <=> 3-Oxopropanoate + Glycerone phosphate (R05378, EC 4.1.2.29). Catalysed by 6-phospho-5-dehydro-2-deoxy-D-gluconate aldolase: fbaB (V529_39360).
* Benzoyl phosphate <=> Benzoate. Benzoyl phosphate + H2O <=> Benzoate + Orthophosphate (R01421, EC 3.6.1.7). Catalysed by acylphosphatase: yflL (V529_07230).
* D-Glucuronate <=> D-Fructuronate (R01482, EC 5.3.1.12). Catalysed by glucuronate isomerase: uxaC.
* L-Homoserine <=> O-Phospho-L-homoserine. ATP + L-Homoserine <=> ADP + O-Phospho-L-homoserine (R01771, EC 2.7.1.39). Catalysed by homoserine kinase: thrB (V529_31970).
* O-Phospho-L-homoserine <=> L-Threonine. O-Phospho-L-homoserine + H2O <=> L-Threonine + Orthophosphate (R01466, EC 4.2.3.1). Catalysed by threonine synthase: thrC (V529_31980).
* L-Homoserine <=> L-Aspartate 4-semialdehyde. L-Homoserine + NAD+ <=> L-Aspartate 4-semialdehyde + NADH + H+ (R01773, EC 1.1.1.3). Catalysed by homoserine dehydrogenase: hom (V529_31990).
* L-Homoserine <=> L-Aspartate 4-semialdehyde. L-Homoserine + NADP+ <=> L-Aspartate 4-semialdehyde + NADPH + H+ (R01775, EC 1.1.1.3). Catalysed by homoserine dehydrogenase: hom.
* L-Homoserine <=> O-Succinyl-L-homoserine. Succinyl-CoA + L-Homoserine <=> CoA + O-Succinyl-L-homoserine (R01777, EC 2.3.1.46). Catalysed by homoserine O-succinyltransferase/O-acetyltransferase: metA (V529_22100).
* Pectate <=> 4-(4-Deoxy-alpha-D-gluc-4-enuronosyl)-D-galacturonate. Pectate <=> 4-(4-Deoxy-alpha-D-gluc-4-enuronosyl)-D-galacturonate + Pectate (R02361, EC 4.2.2.2). Catalysed by pectate lyase: pel (V529_07080).
* (S)-Lactate <=> Pyruvate. (S)-Lactate + NAD+ <=> Pyruvate + NADH + H+ (R00703, EC 1.1.1.27). Catalysed by L-lactate dehydrogenase: ldh (V529_02920).
* 4-Hydroxyphenylacetate <=> 3,4-Dihydroxyphenylacetate. 4-Hydroxyphenylacetate + Oxygen + NADH + H+ <=> 3,4-Dihydroxyphenylacetate + NAD+ + H2O (R02698, EC 1.14.14.9). Catalysed by 4-hydroxyphenylacetate 3-monooxygenase: V529_02230.
* N-Succinyl-LL-2,6-diaminoheptanedioate <=> LL-2,6-Diaminoheptanedioate. N-Succinyl-LL-2,6-diaminoheptanedioate + H2O <=> Succinate + LL-2,6-Diaminoheptanedioate (R02734, EC 3.5.1.18). Catalysed by succinyl-diaminopimelate desuccinylase: ytjP (V529_29920).
* LL-2,6-Diaminoheptanedioate <=> meso-2,6-Diaminoheptanedioate (R02735, EC 5.1.1.7). Catalysed by diaminopimelate epimerase: dapF (V529_31900).
* meso-2,6-Diaminoheptanedioate <=> L-Lysine. meso-2,6-Diaminoheptanedioate <=> L-Lysine + CO2 (R00451, EC 4.1.1.20). Catalysed by diaminopimelate decarboxylase: lysA (V529_24180).
* 4-Hydroxy-3-methoxy-benzaldehyde <=> Vanillate. 4-Hydroxy-3-methoxy-benzaldehyde + NAD+ + H2O <=> Vanillate + NADH + H+ (R05699, EC 1.2.1.67). Catalysed by vanillin dehydrogenase: yfmT (V529_06950).
* D-Fructose <=> D-Fructose 1-phosphate. Protein N(pi)-phospho-L-histidine + D-Fructose <=> Protein histidine + D-Fructose 1-phosphate (R03232, EC 2.7.1.202). Catalysed by fructose PTS system EIIBC or EIIC component: fruA (V529_13710).
* 2-Carboxy-2,5-dihydro-5-oxofuran-2-acetate <=> 2-Oxo-2,3-dihydrofuran-5-acetate. 2-Carboxy-2,5-dihydro-5-oxofuran-2-acetate <=> 2-Oxo-2,3-dihydrofuran-5-acetate + CO2 (R03470, EC 4.1.1.44). Catalysed by 4-carboxymuconolactone decarboxylase: V529_40400.
* D-Allose 6-phosphate <=> D-Allulose 6-phosphate (R09030, EC 5.3.1.6). Catalysed by ribose 5-phosphate isomerase B: ywlF.
* 3-Hydroxy-3-(4-methylpent-3-en-1-yl)glutaryl-CoA <=> 7-Methyl-3-oxo-6-octenoyl-CoA. 3-Hydroxy-3-(4-methylpent-3-en-1-yl)glutaryl-CoA <=> 7-Methyl-3-oxo-6-octenoyl-CoA + Acetate (R08090, EC 4.1.3.4). Catalysed by hydroxymethylglutaryl-CoA lyase: yngG (V529_18050).
* 7-Methyl-3-oxo-6-octenoyl-CoA <=> 5-Methylhex-4-enoyl-CoA + Acetyl-CoA. 7-Methyl-3-oxo-6-octenoyl-CoA + CoA <=> 5-Methylhex-4-enoyl-CoA + Acetyl-CoA (R08091, EC 2.3.1.16). Catalysed by acetyl-CoA acyltransferase: yusK.
* 5-Methyl-3-oxo-4-hexenoyl-CoA <=> 3-Methylcrotonyl-CoA. 5-Methyl-3-oxo-4-hexenoyl-CoA + CoA <=> 3-Methylcrotonyl-CoA + Acetyl-CoA (R08095, EC 2.3.1.16). Catalysed by acetyl-CoA acyltransferase: yusK.
* O-Phospho-L-serine <=> 3-Phosphonooxypyruvate. O-Phospho-L-serine + 2-Oxoglutarate <=> 3-Phosphonooxypyruvate + L-Glutamate (R04173, EC 2.6.1.52). Catalysed by phosphoserine aminotransferase: serC (V529_09670).
* 2,3,4,5-Tetrahydrodipicolinate <=> (2S,4S)-4-Hydroxy-2,3,4,5-tetrahydrodipicolinate. 2,3,4,5-Tetrahydrodipicolinate + NAD+ + H2O <=> (2S,4S)-4-Hydroxy-2,3,4,5-tetrahydrodipicolinate + NADH + H+ (R04198, EC 1.17.1.8). Catalysed by 4-hydroxy-tetrahydrodipicolinate reductase: dapB (V529_23310).
* 2,3,4,5-Tetrahydrodipicolinate <=> (2S,4S)-4-Hydroxy-2,3,4,5-tetrahydrodipicolinate. 2,3,4,5-Tetrahydrodipicolinate + NADP+ + H2O <=> (2S,4S)-4-Hydroxy-2,3,4,5-tetrahydrodipicolinate + NADPH + H+ (R04199, EC 1.17.1.8). Catalysed by 4-hydroxy-tetrahydrodipicolinate reductase: dapB.
* N-Succinyl-LL-2,6-diaminoheptanedioate <=> N-Succinyl-2-L-amino-6-oxoheptanedioate. N-Succinyl-LL-2,6-diaminoheptanedioate + 2-Oxoglutarate <=> N-Succinyl-2-L-amino-6-oxoheptanedioate + L-Glutamate (R04475, EC 2.6.1.17). Catalysed by acetylornithine/N-succinyldiaminopimelate aminotransferase: argD (V529_10690).
* 3-Sulfocatechol <=> 2-Hydroxymuconate. 3-Sulfocatechol + Oxygen + H2O <=> 2-Hydroxymuconate + Sulfite (R07795, EC 1.13.11.2). Catalysed by catechol 2,3-dioxygenase: V529_07860.
* Parathion <=> Paraoxon. Parathion + [Reduced NADPH---hemoprotein reductase] + Oxygen <=> Paraoxon + [Oxidized NADPH---hemoprotein reductase] + Sulfur + H2O (R05259, EC 1.14.14.1). Catalysed by cytochrome P450 / NADPH-cytochrome P450 reductase: yetO (V529_06850), yrhJ (V529_27090).
* Chloroacetaldehyde <=> Chloroacetic acid. Chloroacetaldehyde + NAD+ + H2O <=> Chloroacetic acid + NADH + H+ (R05286, EC 1.2.1.3). Catalysed by aldehyde dehydrogenase (NAD+): dhaS, ywdH, aldX.
* Chloroacetic acid <=> Glycolate. Chloroacetic acid + H2O <=> Glycolate + Hydrochloric acid (R05287, EC 3.8.1.2). Catalysed by 2-haloacid dehalogenase: V529_02040.
* trans-3-Chloro-2-propene-1-ol <=> trans-3-Chloroallyl aldehyde. trans-3-Chloro-2-propene-1-ol + NAD+ <=> trans-3-Chloroallyl aldehyde + NADH + H+ (R05233, EC 1.1.1.1). Catalysed by S-(hydroxymethyl)glutathione dehydrogenase / alcohol dehydrogenase: V529_03190, adhB; alcohol dehydrogenase, propanol-preferring: adhP.
* trans-3-Chloroallyl aldehyde <=> trans-3-Chloroacrylic acid. trans-3-Chloroallyl aldehyde + H2O <=> trans-3-Chloroacrylic acid + 2 H+ (R05237, EC 1.2.1.3). Catalysed by aldehyde dehydrogenase (NAD+): dhaS, ywdH, aldX.
* cis-3-Chloro-2-propene-1-ol <=> cis-3-Chloroallyl aldehyde. cis-3-Chloro-2-propene-1-ol + NAD+ <=> cis-3-Chloroallyl aldehyde + NADH + H+ (R05234, EC 1.1.1.1). Catalysed by S-(hydroxymethyl)glutathione dehydrogenase / alcohol dehydrogenase: V529_03190, adhB; alcohol dehydrogenase, propanol-preferring: adhP.
* cis-3-Chloroallyl aldehyde <=> cis-3-Chloroacrylic acid. cis-3-Chloroallyl aldehyde + H2O <=> cis-3-Chloroacrylic acid + 2 H+ (R05238, EC 1.2.1.3). Catalysed by aldehyde dehydrogenase (NAD+): dhaS, ywdH, aldX.
* 3-Vinylcatechol <=> 2-Hydroxy-6-oxoocta-2,4,7-trienoate. 3-Vinylcatechol + Oxygen <=> 2-Hydroxy-6-oxoocta-2,4,7-trienoate (R05404, EC 1.13.11.2). Catalysed by catechol 2,3-dioxygenase: V529_07860.
* Benzoylacetyl-CoA <=> Benzoyl-CoA. Benzoylacetyl-CoA + CoA <=> Benzoyl-CoA + Acetyl-CoA (R05506, EC 2.3.1.16). Catalysed by acetyl-CoA acyltransferase: yusK.
* 4-Chlorocatechol <=> 5-Chloro-2-hydroxymuconic semialdehyde. 4-Chlorocatechol + Oxygen <=> 5-Chloro-2-hydroxymuconic semialdehyde (R05406, EC 1.13.11.2). Catalysed by catechol 2,3-dioxygenase: V529_07860.
* D-Mannonate <=> 2-Dehydro-3-deoxy-D-gluconate. D-Mannonate <=> 2-Dehydro-3-deoxy-D-gluconate + H2O (R05606, EC 4.2.1.8). Catalysed by mannonate dehydratase: uxuA (V529_17670).
* 1-Hydroxymethylnaphthalene <=> 1-Naphthaldehyde. 1-Hydroxymethylnaphthalene + NAD+ <=> 1-Naphthaldehyde + NADH + H+ (R06917, EC 1.1.1.1). Catalysed by S-(hydroxymethyl)glutathione dehydrogenase / alcohol dehydrogenase: V529_03190, adhB; alcohol dehydrogenase, propanol-preferring: adhP.
* (2-Naphthyl)methanol <=> 2-Naphthaldehyde. (2-Naphthyl)methanol + NAD+ <=> 2-Naphthaldehyde + NADH + H+ (R06927, EC 1.1.1.1). Catalysed by S-(hydroxymethyl)glutathione dehydrogenase / alcohol dehydrogenase: V529_03190, adhB; alcohol dehydrogenase, propanol-preferring: adhP.
* 3-Hydroxy-5-oxohexanoate <=> 3-Hydroxy-5-oxohexanoyl-CoA. 3-Hydroxy-5-oxohexanoate + Acetyl-CoA <=> 3-Hydroxy-5-oxohexanoyl-CoA + Acetate (R07832, EC 2.8.3.8). Catalysed by acetate CoA/acetoacetate CoA-transferase alpha subunit: yodS (V529_21790); acetate CoA/acetoacetate CoA-transferase beta subunit: yodR (V529_21780).
* 1D-chiro-Inositol <=> 1-Keto-D-chiro-inositol. 1D-chiro-Inositol + NAD+ <=> 1-Keto-D-chiro-inositol + NADH + H+ (R09951, EC 1.1.1.369). Catalysed by myo-inositol 2-dehydrogenase / D-chiro-inositol 1-dehydrogenase: iolG.
* 1-Keto-D-chiro-inositol <=> 2,4,6/3,5-Pentahydroxycyclohexanone (R09952, EC 5.3.99.11). Catalysed by 2-keto-myo-inositol isomerase: iolI (V529_39370).
* scyllo-Inositol <=> 2,4,6/3,5-Pentahydroxycyclohexanone. scyllo-Inositol + NADP+ <=> 2,4,6/3,5-Pentahydroxycyclohexanone + NADPH + H+ (R09954, EC 1.1.1.371, 1.1.1.-). Catalysed by scyllo-inositol 2-dehydrogenase (NADP+): yvaA (V529_33330); scyllo-inositol 2-dehydrogenase (NADP+): V529_30810.
* Methanesulfonic acid <=> Sulfite. Methanesulfonic acid + Reduced FMN + Oxygen <=> FMN + Sulfite + H2O + Formaldehyde (R10206, EC 1.14.14.34, 1.14.14.5). Catalysed by alkanesulfonate monooxygenase: ssuD (V529_08470).
* 3,24-Dioxocholest-4-en-26-oyl-CoA <=> 3-Oxochol-4-en-24-oyl-CoA. 3,24-Dioxocholest-4-en-26-oyl-CoA + CoA <=> 3-Oxochol-4-en-24-oyl-CoA + Propanoyl-CoA (R13467, EC 2.3.1.16). Catalysed by acetyl-CoA acyltransferase: yusK.
* 3,22-Dioxochol-4-en-24-oyl-CoA <=> 3-Oxopregnene-20-carboxyl-CoA. 3,22-Dioxochol-4-en-24-oyl-CoA + CoA <=> 3-Oxopregnene-20-carboxyl-CoA + Acetyl-CoA (R13471, EC 2.3.1.16). Catalysed by acetyl-CoA acyltransferase: yusK.
* 3-[(3aS,4S,5R,7aS)-5-Hydroxy-7a-methyl-1-oxooctahydro-1H-inden-4-yl]-3-oxopropanoyl-CoA <=> (3aS,4S,5R,7aS)-5-Hydroxy-7a-methyl-1-oxooctahydro-1H-indene-4-carboxyl-CoA + Acetyl-CoA. 3-[(3aS,4S,5R,7aS)-5-Hydroxy-7a-methyl-1-oxooctahydro-1H-inden-4-yl]-3-oxopropanoyl-CoA + CoA <=> (3aS,4S,5R,7aS)-5-Hydroxy-7a-methyl-1-oxooctahydro-1H-indene-4-carboxyl-CoA + Acetyl-CoA (R13479, EC 2.3.1.16). Catalysed by acetyl-CoA acyltransferase: yusK.
* 9-Carboxy-6-methyl-3,7-dioxononanoyl-CoA <=> 7-Carboxy-4-methyl-5-oxoheptanoyl-CoA. 9-Carboxy-6-methyl-3,7-dioxononanoyl-CoA + CoA <=> 7-Carboxy-4-methyl-5-oxoheptanoyl-CoA + Acetyl-CoA (R13483, EC 2.3.1.16). Catalysed by acetyl-CoA acyltransferase: yusK.

The pathway described above: Microbial metabolism in diverse environments - Bacillus velezensis SQR9
KEGG pathway bamy01120

## Modules complete in this genome
* Formaldehyde assimilation, ribulose monophosphate pathway (M00345)
* Pentose phosphate pathway (Pentose phosphate cycle) (M00004)
* Pentose phosphate pathway, oxidative phase, glucose-6P => ribulose-5P (M00006)
* Pentose phosphate pathway, non-oxidative phase, fructose-6P => ribose-5P (M00007)
* Assimilatory sulfate reduction, sulfate => H2S (M00176)
* Assimilatory nitrate reduction, nitrate => ammonia (M00531)
* Galacturonate degradation, bacteria, galacturonate => pyruvate + glyceraldehyde-3P (M00631)
* Phosphate acetyltransferase-acetate kinase pathway, acetyl-CoA => acetate (M00579)
* Methylcitrate cycle (M00982)
